A KEGG organism pathway
Organism: Francisella tularensis subsp. tularensis TI0902 (Prokaryotes > Bacteria > other Gammaproteobacteria > Francisella)
Derived from the reference map by orthology, which does not show that the pathway is active here.

[Reactions]
  Trinitrotoluene => 4-Hydroxylamino-2,6-dinitrotoluene. Trinitrotoluene + 2 NADPH + 2 H+ <=> 4-Hydroxylamino-2,6-dinitrotoluene + 2 NADP+ + H2O (R08014, EC 1.-.-.-). Catalysed by nitroreductase / dihydropteridine reductase: nfnB (FTV_0283).
  Trinitrotoluene => 4-Hydroxylamino-2,6-dinitrotoluene. Trinitrotoluene + 2 NADH + 2 H+ <=> 4-Hydroxylamino-2,6-dinitrotoluene + 2 NAD+ + H2O (R08017, EC 1.-.-.-). Catalysed by nitroreductase / dihydropteridine reductase: nfnB.
  Trinitrotoluene => 2-Hydroxylamino-4,6-dinitrotoluene. Trinitrotoluene + 2 NADH + 2 H+ <=> 2-Hydroxylamino-4,6-dinitrotoluene + 2 NAD+ + H2O (R08042, EC 1.-.-.-). Catalysed by nitroreductase / dihydropteridine reductase: nfnB.

Name of this pathway: Nitrotoluene degradation - Francisella tularensis subsp. tularensis TI0902
KEGG pathway ftt00633
Class: Metabolism > Xenobiotics biodegradation and metabolism
